Glycerolipid metabolism in [Eubacterium] sp. CAG:38 (metagenomic species pangenome msp_0048)
Subsystem of Gut microbiome atlas model msp_0048, a genome-scale metabolic model of [Eubacterium] sp. CAG:38 (metagenomic species pangenome msp_0048). It holds 17 reactions.
The model file names no subsystems; reactions are grouped by the subsystem or pathway that their identifiers have in BiGG, VMH, KEGG or MetaCyc, so a group may be only a fragment of its pathway.

reaction | equation | compartment | EC | gene rule | PMID
Glycerol:NAD+ oxidoreductase | NADH + H+ + Glycerone => NAD + Glycerol | cytosol | 1.1.1.6 | - | -
ATP:glycerol 3-phosphotransferase | ATP + Glycerol => ADP + Glycerol-3-phosphate | cytosol | 2.7.1.30 | - | -
acyl-CoA:sn-glycerol-3-phosphate 1-O-acyltransferase | Glycerol-3-phosphate + Acyl-CoA => CoA + 1-Acyl-sn-glycerol 3-phosphate | cytosol | 2.3.1.15 | - | -
1-acylglycerol-3-phosphate O-acyltransferase | 1-Acyl-sn-glycerol 3-phosphate + Acyl-CoA => CoA + 1,2-diacyl-sn-glycerol 3-phosphate | cytosol | 2.3.1.51 | - | -
Glycerol:NAD+ oxidoreductase | NADH + H+ + D-Glyceraldehyde => NAD + Glycerol | cytosol | 1.1.1.1, 1.1.1.2, 1.1.1.21, 1.1.1.72 | - | -
Glycerol:NADP+ 2-oxidoreductase | NADPH + H+ + Glycerone => NADP + Glycerol | cytosol | 1.1.1.156 | - | -
Glycerol:NADP+ oxidoreductase | NADPH + H+ + D-Glyceraldehyde => NADP + Glycerol | cytosol | 1.1.1.1, 1.1.1.2, 1.1.1.21, 1.1.1.72 | - | -
D-Glyceraldehyde:NAD+ oxidoreductase | H2O + NAD + D-Glyceraldehyde => NADH + 2 H+ + Glycerate | cytosol | 1.2.1.3 | - | -
propane-1,3-diol:NAD+ 1-oxidoreductase | NADH + H+ + 3-Hydroxypropanal => NAD + 1,3-Propanediol | cytosol | 1.1.1.202 | - | -
Digalactosyl-diacylglycerol galactohydrolase | H2O + DGDG => Galactose + MGDG | cytosol | 3.2.1.22 | - | -
Glycerol-ester acylhydrolase | H2O + Glyceride => Carboxylic acid + H+ + Glycerol | cytosol | 3.1.1.23, 3.1.1.79 | - | -
ATP:1,2-diacylglycerol 3-phosphotransferase | ATP + 1,2-Diacyl-sn-glycerol => ADP + 1,2-diacyl-sn-glycerol 3-phosphate | cytosol | 2.7.1.107 | - | -
1,2-Diacyl-sn-glycerol acylhydrolase | H2O + 1,2-Diacyl-sn-glycerol => Carboxylic acid + H+ + Glyceride | cytosol | 3.1.1.3, 3.1.1.79 | - | -
UDPglucose:1,2-diacylglycerol 3-D-glucosyltransferase | UDP-glucose + 1,2-Diacyl-sn-glycerol <=> UDP + Glcbeta1->3acyl2Gro | cytosol | 2.4.1.157 | - | -
Diglucosyl diacylglycerol synthase | UDP-glucose + Glcbeta1->3acyl2Gro <=> UDP + Diglucosyl-diacylglycerol | cytosol | 2.4.1.- | - | -
Phosphatidylglycerol:membrane-derived-oligosaccharide-D-glucose | Phosphatidylglycerol + Diglucosyl-diacylglycerol <=> 1,2-Diacyl-sn-glycerol + Glycerophosphoglycoglycerolipid | cytosol | 2.7.8.20 | - | -
UDP-sulfoquinovose:diacylglycerol alpha-D-sulfoquinovosyltransferase | UDP-6-sulfoquinovose + 1,2-Diacyl-sn-glycerol <=> UDP + SQDG | cytosol | 2.4.1.- | - | -